Lactobacillus sakei strain RI-517 (Tjmoutinho/Lactobacillus): Butanoate metabolism
Organism: Latilactobacillus sakei
3 reactions and 2 genes.
The model file names no subsystems; reactions are grouped by the subsystem or pathway that their identifiers have in BiGG, VMH, KEGG or MetaCyc, so a group may be only a fragment of its pathway.

reaction | equation | compartment | EC | gene rule | PMID
rxn02112_c: (R,R)-Butane-2,3-diol:NAD+ oxidoreductase | NAD + BDOH <=> NADH + H+ + ACTN | cytosol | 1.1.1.4 | 1599__SBML_DOTDSBML_DOT__peg_._1916 | -
rxn02115_c: (R)-Acetoin racemase | ACTN <=> (S)-Acetoin | cytosol | 5.1.2.4 | 1599__SBML_DOTDSBML_DOT__peg_._1346 | -
rxn01685_c: Acetoin:NAD+ oxidoreductase | NAD + ACTN <=> NADH + H+ + DTYL | cytosol | 1.1.1.-, 1.1.1.304, 1.1.1.5 | 1599__SBML_DOTDSBML_DOT__peg_._1916 | -

Genes: 1599__SBML_DOTDSBML_DOT__peg_._1916, 1599__SBML_DOTDSBML_DOT__peg_._1346